One subsystem of KBase model GCF_000067205.1, a genome-scale metabolic model of Bordetella petrii: 16 reactions and 51 genes.
The model file names no subsystems; reactions are grouped by the subsystem or pathway that their identifiers have in BiGG, VMH, KEGG or MetaCyc, so a group may be only a fragment of its pathway.

1. hydrogenase (ubiquinone-8: 2 protons), EC 1.18.99.1
   2 H+ [cytosol] + H2 [cytosol] + Ubiquinone-8 [cytosol] -> 2 H+ [extracellular space] + Ubiquinol-8 [cytosol]
   Genes: BPET_RS04520 and BPET_RS19445 and BPET_RS02280

2. succinate dehyrdogenase
   FADH2 + Ubiquinone-8 -> FAD + H+ + Ubiquinol-8  (cytosol)
   Genes: (BPET_RS01995 and BPET_RS09270 and BPET_RS02020 and BPET_RS09265) or (BPET_RS09255 and BPET_RS02005) or BPET_RS09260

3. Glucose dehydrogenase (ubiquinone-8 as acceptor)
   H2O [cytosol] + D-Glucose [cytosol] + Ubiquinone-8 [extracellular space] -> H+ [cytosol] + GLCN [cytosol] + Ubiquinol-8 [extracellular space]
   Genes: BPET_RS11800 or BPET_RS23505

4. NAD(P) transhydrogenase, EC 1.6.1.1
   NADH [cytosol] + NADP [cytosol] + 2 H+ [extracellular space] <-> NAD [cytosol] + NADPH [cytosol] + 2 H+ [cytosol]
   Genes: BPET_RS13835 and BPET_RS13840 and BPET_RS21175 and BPET_RS13830 and BPET_RS21170

5. lactate oxidation, EC 1.1.2.3
   L-Lactate + Ubiquinone-8 -> Pyruvate + Ubiquinol-8  (cytosol)
   Genes: BPET_RS01390 and BPET_RS00070

6. Nitrate reductase (Ubiquinol-8), EC 1.7.99.4
   2 H+ [cytosol] + Nitrate [cytosol] + Ubiquinol-8 [cytosol] -> H2O [cytosol] + 2 H+ [extracellular space] + Nitrite [cytosol] + Ubiquinone-8 [cytosol]
   Genes: BPET_RS18470 or (BPET_RS25260 and BPET_RS19415 and BPET_RS25255 and BPET_RS19410 and BPET_RS19405 and BPET_RS25265 and BPET_RS19420 and BPET_RS25250) or BPET_RS20715 or (BPET_RS20720 and BPET_RS20725 and BPET_RS20735 and BPET_RS20730 and BPET_RS20590)

7. Nitrate reductase (Menaquinol-8)
   2 H+ [cytosol] + Nitrate [cytosol] + Menaquinol 8 [cytosol] <-> H2O [cytosol] + 2 H+ [extracellular space] + Nitrite [cytosol] + Menaquinone 8 [cytosol]
   Genes: BPET_RS18480 or BPET_RS18470 or (BPET_RS25260 and BPET_RS19415 and BPET_RS25255 and BPET_RS19410 and BPET_RS19405 and BPET_RS25265 and BPET_RS19420 and BPET_RS25250) or BPET_RS20715

8. Trimethylamine N-oxide reductase (menaquinol 8)
   H+ + (CH3)3NO + Menaquinol 8 <-> H2O + (CH3)3N + Menaquinone 8  (cytosol)
   Genes: BPET_RS21145

9. Trimethylamine N-oxide reductase (demethylmenaquinol 8)
   H+ + (CH3)3NO + 2-Demethylmenaquinol 8 <-> H2O + (CH3)3N + 2-Demethylmenaquinone 8  (cytosol)
   Genes: BPET_RS21145

10. quinone reductase, EC 1.6.5.2, 1.6.5.3
   NADH + H+ + 2-Demethylmenaquinone 8 -> NAD + 2-Demethylmenaquinol 8  (cytosol)
   Genes: BPET_RS19940 and BPET_RS20050

11. Dimethyl sulfoxide reductase (Demethylmenaquinol 8)
   DMSO + 2-Demethylmenaquinol 8 <-> H2O + Methyl sulfide + 2-Demethylmenaquinone 8  (cytosol)
   Genes: BPET_RS21145

12. Dimethyl sulfoxide reductase (Menaquinol 8)
   DMSO + Menaquinol 8 <-> H2O + Methyl sulfide + Menaquinone 8  (cytosol)
   Genes: BPET_RS21145

13. NADH dehydrogenase (menaquinone-8 & 0 protons), EC 1.6.5.3
   NADH + H+ + Menaquinone 8 -> NAD + Menaquinol 8  (cytosol)
   Genes: BPET_RS19940 and BPET_RS20050

14. cytochrome oxidase bd (menaquinol-8: 2 protons)
   0.5 O2 [cytosol] + 2 H+ [cytosol] + Menaquinol 8 [cytosol] -> H2O [cytosol] + 2 H+ [extracellular space] + Menaquinone 8 [cytosol]
   Genes: BPET_RS00605 or BPET_RS13650 or (BPET_RS04520 and BPET_RS19445 and BPET_RS02280) or BPET_RS00610 or (BPET_RS13660 and BPET_RS17235) or (BPET_RS02285 and BPET_RS04525 and BPET_RS19450) or (BPET_RS02005 and BPET_RS09255) or (BPET_RS13665 and BPET_RS17240) or (BPET_RS17230 and BPET_RS13655)

15. glycerol-3-phosphate dehydrogenase (menaquinone-8), EC 1.1.99.5
   Glycerol-3-phosphate + Menaquinone 8 -> Glycerone-phosphate + Menaquinol 8  (cytosol)
   Genes: BPET_RS13085

16. L-Lactate dehydrogenase (menaquinone), EC 1.1.2.3
   L-Lactate + Menaquinone 8 -> Pyruvate + Menaquinol 8  (cytosol)
   Genes: BPET_RS01390 and BPET_RS00070

Genes: BPET_RS04520, BPET_RS19445, BPET_RS02280, BPET_RS01995, BPET_RS09270, BPET_RS02020, BPET_RS09265, BPET_RS09255, BPET_RS02005, BPET_RS09260, BPET_RS21145, BPET_RS19940, BPET_RS20050, BPET_RS11800, BPET_RS23505, BPET_RS13835, BPET_RS13840, BPET_RS21175, BPET_RS13830, BPET_RS21170, BPET_RS01390, BPET_RS00070, BPET_RS13085, BPET_RS18480, BPET_RS18470, BPET_RS25260, BPET_RS19415, BPET_RS25255, BPET_RS19410, BPET_RS19405, BPET_RS25265, BPET_RS19420, BPET_RS25250, BPET_RS20715, BPET_RS20720, BPET_RS20725, BPET_RS20735, BPET_RS20730, BPET_RS20590, BPET_RS00605, BPET_RS13650, BPET_RS00610, BPET_RS13660, BPET_RS17235, BPET_RS02285, BPET_RS04525, BPET_RS19450, BPET_RS13665, BPET_RS17240, BPET_RS17230, BPET_RS13655

Subsystem: Oxidative Phosphorylation